One subsystem of AGORA2 Streptococcus agalactiae CCUG 24810, a genome-scale metabolic model of Streptococcus agalactiae CCUG 24810, version 2.01: 4 reactions and 10 genes.

1. 3, 4-Dihydroxyphenylethyleneglycol:NAD+ Oxidoreductase, EC 1.1.1.1
   3,4-Dihydroxymandelaldehyde + proton + Nicotinamide adenine dinucleotide - reduced <-> 3,4-Dihydroxyphenylethyleneglycol + Nicotinamide adenine dinucleotide  (cytosol)
   Genes: QOR44_RS07990 or SAG0052_RS114335 or SAG0052_RS114340 or SAG0052_RS111580

2. 3-Maleylpyruvate cis-trans-isomerase
   Maleylpyruvate <-> 3-Fumarylpyruvate  (cytosol)
   Genes: WP_000933071.1

3. ATP:[protein]-L-tyrosine O-phosphotransferase (receptor-type)
   ATP + proton + Protein tyrosine <-> Protein Tyrosine Phosphate + ADP  (cytosol)
   Genes: WP_001215128.1 or WP_001061853.1 or WP_000002567.1

4. Tyrosine Transaminase, EC 2.6.1.1, 2.6.1.5, 2.6.1.57, 2.6.1.9
   2-Oxoglutarate + L-tyrosine <-> 3-(4-hydroxyphenyl)pyruvate + L-glutamate  (cytosol)
   Genes: 1154808.3.1343_21.peg or 1154808.3.1539_18.peg

Subsystem: Tyrosine metabolism